A KEGG organism pathway
Organism: Dehalococcoides mccartyi CG5 (Prokaryotes > Bacteria > Chloroflexota > Dehalococcoides)
Projected from a reference pathway through KEGG orthologs, so not all of it need apply to this organism.

[Reactions]
- D-Glucose 1-phosphate => dTDP-glucose. dTTP + D-Glucose 1-phosphate <=> Diphosphate + dTDP-glucose (R02328, EC 2.7.7.24). Catalysed by glucose-1-phosphate thymidylyltransferase: X794_02065; UDP-N-acetylglucosamine diphosphorylase / glucose-1-phosphate thymidylyltransferase / UDP-N-acetylgalactosamine diphosphorylase / glucosamine-1-phosphate N-acetyltransferase / galactosamine-1-phosphate N-acetyltransferase: X794_02060.
- D-Mannose 1-phosphate <=> GDP-mannose. GTP + D-Mannose 1-phosphate <=> Diphosphate + GDP-mannose (R00885, EC 2.7.7.13). Catalysed by mannose-1-phosphate guanylyltransferase: X794_05030.
- N-Acetyl-alpha-D-glucosamine 1-phosphate => UDP-N-acetyl-alpha-D-glucosamine. UTP + N-Acetyl-alpha-D-glucosamine 1-phosphate <=> Diphosphate + UDP-N-acetyl-alpha-D-glucosamine (R00416, EC 2.7.7.23). Catalysed by UDP-N-acetylglucosamine diphosphorylase / glucose-1-phosphate thymidylyltransferase / UDP-N-acetylgalactosamine diphosphorylase / glucosamine-1-phosphate N-acetyltransferase / galactosamine-1-phosphate N-acetyltransferase: X794_02060.

This pathway is O-Antigen nucleotide sugar biosynthesis - Dehalococcoides mccartyi CG5.
KEGG pathway dmz00541
Class: Metabolism > Glycan biosynthesis and metabolism
